Nicotinate and nicotinamide metabolism in an organism or community that the file does not name
Subsystem of gimme_rna_output (diCenzo-GC/Tn-Core), a genome-scale metabolic model of an organism or community that the file does not name. It holds 9 reactions and 13 genes.
The model file names no subsystems; reactions are grouped by the subsystem or pathway that their identifiers have in BiGG, VMH, KEGG or MetaCyc, so a group may be only a fragment of its pathway.

- O2 + L-Aspartate -> H+ + H2O2 + Iminoaspartate in the cytosol. L-aspartate oxidase (EC 1.4.3.16), encoded by smc02599. PROTEIN_ASSOCIATION:nadB;KEGG_RID:R00481;PROTEIN_CLASS:1.4.3.16
- Glycerone-phosphate + Iminoaspartate -> H+ + 2 H2O + Phosphate + Quinolinate in the cytosol. quinolinate synthase (EC 2.5.1.72), encoded by smc02601. PROTEIN_ASSOCIATION:nadA;KEGG_RID:R04292
- 2 H+ + Quinolinate + PRPP -> CO2 + PPi + Nicotinate ribonucleotide in the cytosol. Nicotinate-nucleotide:pyrophosphate phosphoribosyltransferase (EC 2.4.2.19), encoded by smc02598. PROTEIN_ASSOCIATION:nadC;KEGG_RID:R03348;PROTEIN_CLASS:2.4.2.19
- ATP + Nicotinate ribonucleotide <-> PPi + Deamido-NAD in the cytosol. ATP:nicotinamide-nucleotide adenylyltransferase (EC 2.7.7.1, 2.7.7.18), encoded by smc03778. PROTEIN_ASSOCIATION:nadD;KEGG_RID:R03005;PROTEIN_CLASS:2.7.7.1
- ATP + NH3 + Deamido-NAD -> NAD + PPi + AMP in the cytosol. Deamino-NAD+:ammonia ligase (AMP-forming) (EC 6.3.1.5, 6.3.5.1), encoded by smb20649 or smc00161. PROTEIN_ASSOCIATION:(nadE or nadE);KEGG_RID:R00189;PROTEIN_CLASS:6.3.1.5
- H2O + Nicotinate ribonucleotide -> H+ + Phosphate + Nicotinate D-ribonucleoside in the cytosol. Nicotinate D-ribonucleotide phosphohydrolase (EC 3.1.3.5), encoded by smc04018. PROTEIN_ASSOCIATION:smc04018;KEGG_RID:R03346;PROTEIN_CLASS:3.1.3.5
- PPi + Nicotinate ribonucleotide <-> H+ + Niacin + PRPP in the cytosol. Nicotinate D-ribonucleotide:pyrophosphate phosphoribosyltransferase (EC 2.4.2.11), encoded by smc02276. PROTEIN_ASSOCIATION:pncB;KEGG_RID:R01724;PROTEIN_CLASS:2.4.2.11
- NAD + NADPH <-> NADH + NADP in the cytosol. NADPH:NAD+ oxidoreductase (B-specific) (EC 1.6.1.1, 1.6.1.2, 1.6.1.3), encoded by (smc03950 or smc03939) or smc03938 or smc00300. PROTEIN_ASSOCIATION:((pntAa or pntAb) or pntB or smc00300);KEGG_RID:R00112;PROTEIN_CLASS:1.6.1.2
- ATP + NAD <-> ADP + NADP in the cytosol. ATP:NAD+ 2'-phosphotransferase (EC 2.7.1.23), encoded by smc01331. PROTEIN_ASSOCIATION:ppnK;KEGG_RID:R00104;PROTEIN_CLASS:2.7.1.23

Genes: smc02601, smc03778, smb20649, smc00161, smc02599, smc04018, smc02276, smc03950, smc03939, smc03938, smc00300, smc02598, smc01331